One subsystem of Shewanella_baltica_S15_bc12_testmultiplegenomes (TheMEMOLab/SalmonMicrobialGenomeAtlas_SMGA), a genome-scale metabolic model of Shewanella baltica: 15 reactions and 14 genes.
The model file names no subsystems; reactions are grouped by the subsystem or pathway that their identifiers have in BiGG, VMH, KEGG or MetaCyc, so a group may be only a fragment of its pathway.

- ATP + 5-Phospho-alpha-D-ribose 1-diphosphate -> H+ + Diphosphate + 1-(5-Phosphoribosyl)-ATP in the cytosol. 1 5 phospho D ribosyl ATP diphosphate phospho alpha D ribosyl transferase (EC 2.4.2.17), encoded by Shewanella_baltica_S15_bc12__testmultiplegenomes.RAST.CDS.2518.
- H2O + 1-(5-Phosphoribosyl)-ATP -> 2 H+ + Diphosphate + 1-(5-Phosphoribosyl)-AMP in the cytosol. Phosphoribosyl ATP pyrophosphohydrolase (EC 3.6.1.31), encoded by Shewanella_baltica_S15_bc12__testmultiplegenomes.RAST.CDS.2525.
- H2O + 1-(5-Phosphoribosyl)-AMP <-> 1-(5-Phosphoribosyl)-5-[(5-phosphoribosylamino)methylideneamino]imidazole-4-carboxamide in the cytosol. 1 5 phospho D ribosyl AMP 1 6 hydrolase (EC 3.5.4.19), encoded by Shewanella_baltica_S15_bc12__testmultiplegenomes.RAST.CDS.2525.
- H+ + 1-(5-Phosphoribosyl)-5-[(5-phosphoribosylamino)methylideneamino]imidazole-4-carboxamide <-> 5-[(5-phospho-1-deoxyribulos-1-ylamino)methylideneamino]-1-(5-phosphoribosyl)imidazole-4-carboxamide in the cytosol. N 5 Phospho D ribosylformimino 5 amino 1 5 phospho D ribosyl 4 imidazolecarboxamide ketol isomerase (EC 5.3.1.16), encoded by Shewanella_baltica_S15_bc12__testmultiplegenomes.RAST.CDS.2523.
- L-Glutamine + 5-[(5-phospho-1-deoxyribulos-1-ylamino)methylideneamino]-1-(5-phosphoribosyl)imidazole-4-carboxamide -> 2 H+ + L-Glutamate + D-erythro-1-(Imidazol-4-yl)glycerol 3-phosphate + 5-Amino-1-(5-Phospho-D-ribosyl)imidazole-4-carboxamide in the cytosol. R04558 (EC 2.4.2.-, 4.1.3.-, 4.3.2.10), encoded by Shewanella_baltica_S15_bc12__testmultiplegenomes.RAST.CDS.2522 or Shewanella_baltica_S15_bc12__testmultiplegenomes.RAST.CDS.2524.
- D-erythro-1-(Imidazol-4-yl)glycerol 3-phosphate -> H2O + 3-(Imidazol-4-yl)-2-oxopropyl phosphate in the cytosol. D erythro 1 Imidazol 4 ylglycerol 3 phosphate hydro lyase (EC 4.2.1.19), encoded by Shewanella_baltica_S15_bc12__testmultiplegenomes.RAST.CDS.2521.
- 2-Oxoglutarate + L-Histidinol phosphate <-> L-Glutamate + 3-(Imidazol-4-yl)-2-oxopropyl phosphate in the cytosol. 5 Amino 2 oxopentanoate 2 oxoglutarate aminotransferase (EC 2.6.1.9), encoded by Shewanella_baltica_S15_bc12__testmultiplegenomes.RAST.CDS.2520.
- L-Glutamate + Formamide -> H2O + N-Formimidoyl-L-glutamate in the cytosol. N Formimino L glutamate formiminohydrolase (EC 3.5.3.8), encoded by Shewanella_baltica_S15_bc12__testmultiplegenomes.RAST.CDS.4198.
- H2O + H+ + 4-Imidazolone-5-propanoate -> N-Formimidoyl-L-glutamate in the cytosol. 4 imidazolone 5 propanoate amidohydrolase (EC 3.5.2.7), encoded by Shewanella_baltica_S15_bc12__testmultiplegenomes.RAST.CDS.100.
- H+ + 4-Imidazolone-5-propanoate <-> H2O + Urocanate in the cytosol. 4 5 Dihydro 4 oxo 5 imidazolepropanoate hydro lyase (EC 4.2.1.49), encoded by Shewanella_baltica_S15_bc12__testmultiplegenomes.RAST.CDS.102.
- H2O + L-Histidinol phosphate -> Phosphate + L-Histidinol in the cytosol. L Histidinol phosphate phosphohydrolase (EC 3.1.3.15), encoded by Shewanella_baltica_S15_bc12__testmultiplegenomes.RAST.CDS.2521.
- Nicotinamide adenine dinucleotide + L-Histidinol <-> H+ + Nicotinamide adenine dinucleotide - reduced + histl_L in the cytosol. L Histidinol NAD plus oxidoreductase (EC 1.1.1.23), encoded by Shewanella_baltica_S15_bc12__testmultiplegenomes.RAST.CDS.2519.
- H2O + Nicotinamide adenine dinucleotide + histl_L -> 2 H+ + Nicotinamide adenine dinucleotide - reduced + L-Histidine in the cytosol. L histidinal NAD plus oxidoreductase (EC 1.1.1.23), encoded by Shewanella_baltica_S15_bc12__testmultiplegenomes.RAST.CDS.2519.
- L-Histidine -> Ammonium + Urocanate in the cytosol. L histidine ammonia lyase urocanate forming (EC 4.3.1.3), encoded by Shewanella_baltica_S15_bc12__testmultiplegenomes.RAST.CDS.103.
- H2O + Nicotinamide adenine dinucleotide + Imidazole-4-acetaldehyde -> 2 H+ + Nicotinamide adenine dinucleotide - reduced + Imidazole-4-acetate in the cytosol. Imidazole acetaldehyde NAD plus oxidoreductase (EC 1.2.1.3), encoded by Shewanella_baltica_S15_bc12__testmultiplegenomes.RAST.CDS.4416 or Shewanella_baltica_S15_bc12__testmultiplegenomes.RAST.CDS.3506.

Genes: Shewanella_baltica_S15_bc12__testmultiplegenomes.RAST.CDS.2518, Shewanella_baltica_S15_bc12__testmultiplegenomes.RAST.CDS.2519, Shewanella_baltica_S15_bc12__testmultiplegenomes.RAST.CDS.103, Shewanella_baltica_S15_bc12__testmultiplegenomes.RAST.CDS.4198, Shewanella_baltica_S15_bc12__testmultiplegenomes.RAST.CDS.100, Shewanella_baltica_S15_bc12__testmultiplegenomes.RAST.CDS.102, Shewanella_baltica_S15_bc12__testmultiplegenomes.RAST.CDS.2521, Shewanella_baltica_S15_bc12__testmultiplegenomes.RAST.CDS.2520, Shewanella_baltica_S15_bc12__testmultiplegenomes.RAST.CDS.2525, Shewanella_baltica_S15_bc12__testmultiplegenomes.RAST.CDS.4416, Shewanella_baltica_S15_bc12__testmultiplegenomes.RAST.CDS.3506, Shewanella_baltica_S15_bc12__testmultiplegenomes.RAST.CDS.2522, Shewanella_baltica_S15_bc12__testmultiplegenomes.RAST.CDS.2524, Shewanella_baltica_S15_bc12__testmultiplegenomes.RAST.CDS.2523

Subsystem: Histidine metabolism